AGORA 1.03 Clostridium indolis DSM 755: Cell wall biosynthesis
Organism: Clostridium indolis DSM 755
60 reactions and 28 genes.

1. R07384
   CMP + 2 H+ + Plasmenylethanolamine <=> 1-Alkenyl-2-acylglycerol + CDP-ethanolamine(1-)  (cytosol)
   Genes: g.209340.CDS.3957

2. CDP-glycerol polyglycerophosphate glycerophosphotransferase
   N-Acetyl-beta-D-mannosaminyl-1,4-N-acetyl-D- glucosaminyldiphosphoundecaprenol + 45 CDPglycerol <=> 45 CMP + 45 H+ + Prenol-45n teichoic acid  (cytosol)
   Genes: g.209340.CDS.1947 and unknown gene

3. D-alanine-polyphosphoribitol ligase
   45 D-alanine + 45 ATP + Prenol-45n teichoic acid => 45 AMP + 45 H2O + 45 Diphosphate + Prenol-45n teichoic acid-alanine substituted  (cytosol)
   Genes: unknown gene

4. Teichoic acid D-alanine substituted export
   Peptidoglycan polymer (n-1 subunits) + Prenol-45n teichoic acid-alanine substituted <=> glycerol teichoic acid (n=45), linked, D-ala substituted + Undecaprenyl phosphate  (cytosol)
   Genes: g.209340.CDS.2290 and g.209340.CDS.2134

5. UDP-N-acetylglucosamine:undecaprenylphosphate N-acetylglucosamine -1-phosphate transferase
   UDP-N-acetyl-alpha-D-glucosamine(2-) + Undecaprenyl phosphate => UMP + Undecaprenyl diphospho N-acetyl-glucosamine  (cytosol)
   Genes: unknown gene

6. Minor teichoic acid synthesis (n=30)
   H2O + 30 UDP-N-acetyl-D-galactosamine(2-) + 30 UDPglucose <=> minor teichoic acid (acetylgalactosamine glucose phosphate, n=30) + 30 UDP + 30 UMP  (cytosol)
   Genes: unknown gene

7. phospho-N-acetylmuramoyl-pentapeptide-transferase (gamma-glutamate), EC 2.7.8.13
   UDP-N-acetylmuramoyl-L-alanyl-gamma-D-glutamyl-L-lysyl-D-alanyl-D-alanine + Undecaprenyl phosphate => Undecaprenyl-diphospho-N-acetylmuramoyl-L-alanyl-gamma-D-glutamyl-L-lysyl-D-alanyl-D-alanine + UMP  (cytosol)
   Genes: g.209340.CDS.3957

8. UDP-N-acetylglucosamine-N-acetylmuramyl-(pentapeptide)pyrophosphoryl-undecaprenol N-acetylglucosamine transferase, EC 2.4.1.227
   Undecaprenyl-diphospho-N-acetylmuramoyl-L-alanyl-gamma-D-glutamyl-L-lysyl-D-alanyl-D-alanine + UDP-N-acetyl-alpha-D-glucosamine(2-) => H+ + Undecaprenyl-diphospho-N-acetylmuramoyl-(N-acetylglucosamine)-L-alanyl-gamma-D-glutamyl-L-lysyl-D-alanyl-D-alanine + UDP  (cytosol)
   Genes: g.209340.CDS.1258

9. glutamine synthetase (uaaGgla), EC 6.3.1.2, 6.3.5.-
   ATP + Ammonium + Undecaprenyl-diphospho-N-acetylmuramoyl-(N-acetylglucosamine)-L-alanyl-gamma-D-glutamyl-L-lysyl-D-alanyl-D-alanine => ADP + H+ + phosphate + Undecaprenyl-diphospho-N-acetylmuramoyl-(N-acetylglucosamine)-L-alanyl-D-isoglutaminyl-L-lysyl-D-alanyl-D-alanine  (cytosol)
   Genes: g.209340.CDS.6076

10. phospho-N-acetylmuramoyl-pentapeptide-transferase (meso-2,6-diaminopimelate), EC 2.7.8.13
   Undecaprenyl phosphate + UDP-N-acetylmuramoyl-L-alanyl-D-glutamyl-meso-2,6-diaminopimeloyl-D-alanyl-D-alanine => Undecaprenyl-diphospho-N-acetylmuramoyl-L-alanyl-D-glutamyl-meso-2,6-diaminopimeloyl-D-alanyl-D-alanine + UMP  (cytosol)
   Genes: g.209340.CDS.3957

11. UDP-N-acetylglucosamine-N-acetylmuramyl-(pentapeptide)pyrophosphoryl-undecaprenol N-acetylglucosamine transferase, EC 2.4.1.227
   UDP-N-acetyl-alpha-D-glucosamine(2-) + Undecaprenyl-diphospho-N-acetylmuramoyl-L-alanyl-D-glutamyl-meso-2,6-diaminopimeloyl-D-alanyl-D-alanine => H+ + Undecaprenyl-diphospho-N-acetylmuramoyl-(N-acetylglucosamine)-L-ala-D-glu-meso-2,6-diaminopimeloyl-D-ala-D-ala + UDP  (cytosol)
   Genes: g.209340.CDS.1258

12. glutamine synthetase (uaagmda), EC 6.3.1.2
   ATP + Ammonium + Undecaprenyl-diphospho-N-acetylmuramoyl-(N-acetylglucosamine)-L-ala-D-glu-meso-2,6-diaminopimeloyl-D-ala-D-ala => ADP + H+ + phosphate + Undecaprenyl-diphospho-N-acetylmuramoyl-(N-acetylglucosamine)-L-alanyl-D-glutaminyl-meso-2,6-diaminopimeloyl-D-alanyl-D-alanine  (cytosol)
   Genes: g.209340.CDS.6076

13. Peptidoglycan subunit synthesis
   Peptidoglycan polymer (n-1 subunits) + H+ + Undecaprenyl-diphospho-N-acetylmuramoyl-(N-acetylglucosamine)-L-ala-D-glu-meso-2,6-diaminopimeloyl-D-ala-D-ala => Peptidoglycan polymer (n subunits) + CO2 + Undecaprenyl diphosphate  (cytosol)
   Genes: g.209340.CDS.491 or g.209340.CDS.5999 or g.209340.CDS.5079 or g.209340.CDS.3756

14. undecaprenyl-diphosphatase
   H2O + Undecaprenyl diphosphate => H+ + phosphate + Undecaprenyl phosphate  (cytosol)
   Genes: g.209340.CDS.3362

15. Teichoic acid glucose substituted export
   Peptidoglycan polymer (n-1 subunits) + Prenol-45n teichoic acid-glucose substituted <=> glycerol teichoic acid (n=45), linked, glucose substituted + Undecaprenyl phosphate  (cytosol)
   Genes: g.209340.CDS.2134 and g.209340.CDS.2290

16. Teichoic acid unsubstituted export
   Peptidoglycan polymer (n-1 subunits) + Prenol-45n teichoic acid <=> glycerol teichoic acid (n=45), linked, unsubstituted + Undecaprenyl phosphate  (cytosol)
   Genes: g.209340.CDS.2290 and g.209340.CDS.2134

17. Polyglycerol-phosphate alpha-glucosyltransferase
   Prenol-45n teichoic acid + 45 UDPglucose <=> 45 H+ + Prenol-45n teichoic acid-glucose substituted + 45 UDP  (cytosol)
   Genes: g.209340.CDS.2167 or g.209340.CDS.552

18. Ethanolamine ammonia-lyase, EC 4.3.1.7
   Ethanolamine => acetaldehyde + Ammonium  (cytosol)
   Genes: g.209340.CDS.5610 or g.209340.CDS.5365

19. Ethanolamine phosphorylase
   Ethanolamine + phosphate => (2-Aminoethyl)phosphonate + Hydrogen peroxide  (cytosol)
   Genes: g.209340.CDS.3822

20. glucosamine-1-phosphate N-acetyltransferase, EC 2.3.1.157, 2.3.1.4
   Acetyl-CoA + D-Glucosamine 1-phosphate => N-Acetyl-D-glucosamine 1-phosphate + CoA + H+  (cytosol)
   Genes: g.209340.CDS.5209 and unknown gene

21. glutamine synthetase (uaaAgld), EC 6.3.1.2
   ATP + Ammonium + Undecaprenyl-diphospho-N-acetylmuramoyl-(N-acetylglucosamine)-L-alanyl-D-glutamyl-L-lysyl-D-alanyl-D-alanine => ADP + H+ + phosphate + Undecaprenyl-diphospho-N-acetylmuramoyl-(N-acetylglucosamine)-L-alanyl-D-glutaminyl-L-lysyl-D-alanyl-D-alanine  (cytosol)
   Genes: g.209340.CDS.6076

22. Hexadecanoyl(palmitoyl)-glycerol-3-phosphate O-acyltransferase
   Glycerol 3-phosphate + fa6coa,Iso-C16:0 CoA Isohexadecanoyl-CoA <=> 1-hexadecanoyl-sn-glycerol 3-phosphate + CoA  (cytosol)
   Genes: g.209340.CDS.4127 and g.209340.CDS.5030

23. isoheptadecanoyl-UDP-glucosyltransferase (monoglucosyl)
   1,2-Diisoheptadecanoyl-sn-glycerol + UDPglucose <=> H+ + Monoglucosyl-1,2 diisoheptadecanoylglycerol + UDP  (cytosol)
   Genes: unknown gene

24. isoheptadecanoyl-UDP-glucosyltransferase (diglucosyl)
   Monoglucosyl-1,2 diisoheptadecanoylglycerol + UDPglucose <=> Diglucosyl-1,2 diisoheptadecanoylglycerol + H+ + UDP  (cytosol)
   Genes: unknown gene

25. isoheptadecanoyl-lipoteichoic acid synthesis (n=24), linked, unsubstituted
   24 CDPglycerol + Diglucosyl-1,2 diisoheptadecanoylglycerol <=> 24 CMP + 24 H+ + Isoheptadecanoyllipoteichoic acid (n=24), linked, unsubstituted  (cytosol)
   Genes: g.209340.CDS.1947

26. Isoheptadecanoyl-lipoteichoic acid synthesis n=24 linked glucose substituted
   Isoheptadecanoyllipoteichoic acid (n=24), linked, unsubstituted + 24 UDPglucose <=> 24 H+ + Isoheptadecanoyllipoteichoic acid (n=24), linked, glucose substituted + 24 UDP  (cytosol)
   Genes: g.209340.CDS.552 or g.209340.CDS.2167

27. Isoheptadecanoyl-lipoteichoic acid synthesis n=24 unlinked D-alanine substituted
   24 D-alanine + 24 ATP + Isoheptadecanoyllipoteichoic acid (n=24), linked, unsubstituted => 24 AMP + 24 H2O + Isoheptadecanoyllipoteichoic acid (n=24), linked, D-alanine substituted + 24 Diphosphate  (cytosol)
   Genes: unknown gene

28. isoheptadecanoyl-lipoteichoic acid synthesis (n=24), linked, N-acetylglucosamine substituted
   Isoheptadecanoyllipoteichoic acid (n=24), linked, unsubstituted + 24 UDP-N-acetyl-alpha-D-glucosamine(2-) <=> 24 H+ + Isoheptadecanoyllipoteichoic acid (n=24), linked, N-acetyl-D-glucosamine + 24 UDP  (cytosol)
   Genes: unknown gene

29. phosphoglucosamine mutase, EC 5.4.2.10
   D-Glucosamine 1-phosphate <=> D-Glucosamine 6-phosphate  (cytosol)
   Genes: g.209340.CDS.1014 or g.209340.CDS.4565 or g.209340.CDS.2277

30. Stearoyl-glycerol-3-phosphate O-acyltransferase
   Glycerol 3-phosphate + Stearoyl-CoA (n-C18:0CoA) => 1-octadecanoyl-sn-glycerol 3-phosphate + CoA  (cytosol)
   Genes: g.209340.CDS.4127 and g.209340.CDS.5030

31. Stearoyl-UDP-glucosyltransferase monoglucosyl
   1,2-Diacyl-sn-glycerol (dioctadecanoyl, n-C18:0) + UDPglucose => H+ + Monoglucosyl-1,2 distearoylglycerol + UDP  (cytosol)
   Genes: unknown gene

32. Stearoyl-UDP-glucosyltransferase diglucosyl
   Monoglucosyl-1,2 distearoylglycerol + UDPglucose => Diglucosyl-1,2 distearoylglycerol + H+ + UDP  (cytosol)
   Genes: unknown gene

33. stearoyl-lipoteichoic acid synthesis (n=24), linked, unsubstituted
   24 CDPglycerol + Diglucosyl-1,2 distearoylglycerol <=> 24 CMP + 24 H+ + Stearoyllipoteichoic acid (n=24), linked, unsubstituted  (cytosol)
   Genes: g.209340.CDS.1947

34. Stearoyl-lipoteichoic acsd synthesis n=24 linked glucose substituted
   Stearoyllipoteichoic acid (n=24), linked, unsubstituted + 24 UDPglucose <=> 24 H+ + Stearoyllipoteichoic acid (n=24), linked, glucose substituted + 24 UDP  (cytosol)
   Genes: g.209340.CDS.552 or g.209340.CDS.2167

35. Stearoyl-lipoteichoic acid synthesis n=24 unlinked D-alanine substituted
   24 D-alanine + 24 ATP + Stearoyllipoteichoic acid (n=24), linked, unsubstituted => 24 AMP + 24 H2O + 24 Diphosphate + Stearoyllipoteichoic acid (n=24), linked, D-alanine substituted  (cytosol)
   Genes: unknown gene

36. stearoyl-lipoteichoic acid synthesis (n=24), linked, N-acetylglucosamine substituted
   Stearoyllipoteichoic acid (n=24), linked, unsubstituted + 24 UDP-N-acetyl-alpha-D-glucosamine(2-) <=> 24 H+ + Stearoyllipoteichoic acid (n=24), linked, N-acetyl-D-glucosamine + 24 UDP  (cytosol)
   Genes: unknown gene

37. Tetradecanoyl-CoA(myristoyl)-glycerol-3-phosphate O-acyltransferase
   Glycerol 3-phosphate + Tetradecanoyl-CoA (n-C14:0CoA) <=> 1-tetradecanoyl-sn-glycerol 3-phosphate + CoA  (cytosol)
   Genes: g.209340.CDS.4127 and g.209340.CDS.5030

38. DTDP-4-Dehydrorhamnose 3, 5-Epimerase, EC 5.1.3.13
   dTDP-4-dehydro-6-deoxy-alpha-D-glucose(2-) => dTDP-4-dehydro-6-deoxy-L-mannose(2-)  (cytosol)
   Genes: g.209340.CDS.2551

39. myristoyl-lipoteichoic acid synthesis (n=24), linked, unsubstituted
   24 CDPglycerol + Diglucosyl-1,2 dimyristoylglycerol <=> 24 CMP + 24 H+ + Myristoyllipoteichoic acid (n=24), linked, unsubstituted  (cytosol)
   Genes: g.209340.CDS.1947

40. Myristoyl-lipoteichoic acid synthesis n=24 linked glucose substituted
   Myristoyllipoteichoic acid (n=24), linked, unsubstituted + 24 UDPglucose <=> 24 H+ + Myristoyllipoteichoic acid (n=24), linked, glucose substituted + 24 UDP  (cytosol)
   Genes: g.209340.CDS.2167 or g.209340.CDS.552

41. palmitoyl-lipoteichoic acid synthesis (n=24), linked, unsubstituted
   24 CDPglycerol + Diglucosyl-1,2 dipalmitoylglycerol <=> 24 CMP + 24 H+ + Palmitoyllipoteichoic acid (n=24), linked, unsubstituted  (cytosol)
   Genes: g.209340.CDS.1947

42. Palmitoyl-lipoteichoic acid synthesis n=24 linked glucose substituted
   Palmitoyllipoteichoic acid (n=24), linked, unsubstituted + 24 UDPglucose <=> 24 H+ + Palmitoyllipoteichoic acid (n=24), linked, glucose substituted + 24 UDP  (cytosol)
   Genes: g.209340.CDS.2167 or g.209340.CDS.552

43. anteisopentadecanoyl-lipoteichoic acid synthesis (n=24), linked, unsubstituted
   24 CDPglycerol + Diglucosyl-1,2 dianteisopentadecanoylglycerol <=> Anteisopentadecanoyllipoteichoic acid (n=24), linked, unsubstituted + 24 CMP + 24 H+  (cytosol)
   Genes: g.209340.CDS.1947

44. Anteisopentadecanoyl-lipoteichoic acid synthesis n=24 linked glucose substituted
   Anteisopentadecanoyllipoteichoic acid (n=24), linked, unsubstituted + 24 UDPglucose <=> Anteisopentadecanoyllipoteichoic acid (n=24), linked, glucose substituted + 24 H+ + 24 UDP  (cytosol)
   Genes: g.209340.CDS.552 or g.209340.CDS.2167

45. anteisoheptadecanoyl-lipoteichoic acid synthesis (n=24), linked, unsubstituted
   24 CDPglycerol + Diglucosyl-1,2 dianteisoheptadecanoylglycerol <=> Anteisoheptadecanoyllipoteichoic acid (n=24), linked, unsubstituted + 24 CMP + 24 H+  (cytosol)
   Genes: g.209340.CDS.1947

46. Anteisoheptadecanoyl-lipoteichoic acid synthesis n=24 linked glucose substituted
   Anteisoheptadecanoyllipoteichoic acid (n=24), linked, unsubstituted + 24 UDPglucose <=> Anteisoheptadecanoyllipoteichoic acid (n=24), linked, glucose substituted + 24 H+ + 24 UDP  (cytosol)
   Genes: g.209340.CDS.2167 or g.209340.CDS.552

47. Anteisoheptadecanoyl-lipoteichoic acid synthesis n=24 unlinked D-alanine substituted
   Anteisoheptadecanoyllipoteichoic acid (n=24), linked, unsubstituted + 24 D-alanine + 24 ATP => Anteisoheptadecanoyllipoteichoic acid (n=24), linked, D-alanine substituted + 24 AMP + 24 H2O + 24 Diphosphate  (cytosol)
   Genes: unknown gene

48. anteisoheptadecanoyl-lipoteichoic acid synthesis (n=24), linked, N-acetylglucosamine substituted
   Anteisoheptadecanoyllipoteichoic acid (n=24), linked, unsubstituted + 24 UDP-N-acetyl-alpha-D-glucosamine(2-) <=> Anteisoheptadecanoyllipoteichoic acid (n=24), linked, N-acetyl-D-glucosamine + 24 H+ + 24 UDP  (cytosol)
   Genes: unknown gene

49. isotetradecanoyl-lipoteichoic acid synthesis (n=24), linked, unsubstituted
   24 CDPglycerol + Diglucosyl-1,2 diisotetradecanoylglycerol <=> 24 CMP + 24 H+ + Isotetradecanoyllipoteichoic acid (n=24), linked, unsubstituted  (cytosol)
   Genes: g.209340.CDS.1947

50. Isotetradecanoyl-lipoteichoic acid synthesis n=24 linked glucose substituted
   Isotetradecanoyllipoteichoic acid (n=24), linked, unsubstituted + 24 UDPglucose <=> 24 H+ + Isotetradecanoyllipoteichoic acid (n=24), linked, glucose substituted + 24 UDP  (cytosol)
   Genes: g.209340.CDS.2167 or g.209340.CDS.552

51. isopentadecanoyl-lipoteichoic acid synthesis (n=24), linked, unsubstituted
   24 CDPglycerol + Diglucosyl-1,2 diisopentadecanoylglycerol <=> 24 CMP + 24 H+ + Isopentadecanoyllipoteichoic acid (n=24), linked, unsubstituted  (cytosol)
   Genes: g.209340.CDS.1947

52. Isopentadecanoyl-lipoteichoic acid synthesis n=24 linked glucose substituted
   Isopentadecanoyllipoteichoic acid (n=24), linked, unsubstituted + 24 UDPglucose <=> 24 H+ + Isopentadecanoyllipoteichoic acid (n=24), linked, glucose substituted + 24 UDP  (cytosol)
   Genes: g.209340.CDS.552 or g.209340.CDS.2167

53. isohexadecanoyl-lipoteichoic acid synthesis (n=24), linked, unsubstituted
   24 CDPglycerol + Diglucosyl-1,2 diisohexadecanoylglycerol <=> 24 CMP + 24 H+ + Isohexadecanoyllipoteichoic acid (n=24), linked, unsubstituted  (cytosol)
   Genes: g.209340.CDS.1947

54. Isohexadecanoyl-lipoteichoic acid synthesis n=24 linked glucose substituted
   Isohexadecanoyllipoteichoic acid (n=24), linked, unsubstituted + 24 UDPglucose <=> 24 H+ + Isohexadecanoyllipoteichoic acid (n=24), linked, glucose substituted + 24 UDP  (cytosol)
   Genes: g.209340.CDS.552 or g.209340.CDS.2167

55. UDP-N-acetylenolpyruvoylglucosamine reductase, EC 1.3.1.98
   H+ + NADPH + UDP-N-acetyl-3-O-(1-carboxyvinyl)-D-glucosamine => NADP+ + UDP-N-acetylmuramate  (cytosol)
   Genes: g.209340.CDS.562

56. UDP-N-acetylmuramoyl-L-alanine synthetase, EC 6.3.2.8
   L-alanine + ATP + UDP-N-acetylmuramate => ADP + H+ + phosphate + UDP-N-acetylmuramoyl-L-alanine  (cytosol)
   Genes: g.209340.CDS.1795

57. UDP-N-acetylmuramoyl-L-alanyl-D-glutamate synthetase, EC 6.3.2.9
   ATP + D-Glutamate + UDP-N-acetylmuramoyl-L-alanine => ADP + H+ + phosphate + UDP-N-acetylmuramoyl-L-alanyl-D-glutamate  (cytosol)
   Genes: g.209340.CDS.3963

58. UDP-N-acetylmuramoyl-L-alanyl-D-glutamyl-meso-2,6-diaminopimelate synthetase, EC 6.3.2.13
   meso-2,6-Diaminoheptanedioate + ATP + UDP-N-acetylmuramoyl-L-alanyl-D-glutamate => ADP + H+ + phosphate + UDP-N-acetylmuramoyl-L-alanyl-D-gamma-glutamyl-meso-2,6-diaminopimelate  (cytosol)
   Genes: g.209340.CDS.4312

59. UDP-N-acetylmuramoyl-L-alanyl-D-glutamyl-meso-2,6-diaminopimeloyl-D-alanyl-D-alanine synthetase, EC 6.3.2.10
   D-Alanyl-D-alanine + ATP + UDP-N-acetylmuramoyl-L-alanyl-D-gamma-glutamyl-meso-2,6-diaminopimelate => ADP + H+ + phosphate + UDP-N-acetylmuramoyl-L-alanyl-D-glutamyl-meso-2,6-diaminopimeloyl-D-alanyl-D-alanine  (cytosol)
   Genes: g.209340.CDS.4430

60. Undecaprenyl diphosphate synthase, EC 2.5.1, 2.5.1.31, 2.5.1.
   Farnesyl diphosphate + 8 Isopentenyl diphosphate => 8 Diphosphate + Undecaprenyl diphosphate  (cytosol)
   Genes: unknown gene